Tyrosine metabolism in Legionella longbeachae
Subsystem of 450.90 (emmamglass/PATHGENN), a genome-scale metabolic model of Legionella longbeachae. It holds 6 reactions and 11 genes.
The model file names no subsystems; reactions are grouped by the subsystem or pathway that their identifiers have in BiGG, VMH, KEGG or MetaCyc, so a group may be only a fragment of its pathway.
Identifiers like llo:LLO_2480 are KEGG genes, often of other species, which seem to stand in for this genome's matching genes.

reaction | equation | compartment | EC | gene rule | PMID
3,4-Dihydroxyphenylglycolaldehyde Reductase | 3,4-Dihydroxymandelaldehyde + NADH + H+ <-> 3,4-Dihydroxyphenylethyleneglycol + NAD | cytosol | 1.1.1.1 | llo:LLO_2480 or esi:Exig_1536 or hya:HY04AAS1_1631 or efq:DR75_2149 or llo:LLO_1570 or rle:RL3344 | -
3,4-Dihydroxy-L-Phenylalanine:Oxygen 4,5-Oxidoreductase (Recyclizing) | L-Dopa + O2 -> 4-(L-Alanin-3-yl)-2-hydroxy-cis,cis-muconate 6-semialdehyde + H+ | cytosol | 1.13.11.-, 1.13.11.29 | llo:LLO_1975 | -
L Tyrosine Carboxy Lyase Tyramine Forming | H+ + L-Tyrosine -> Tyramine + CO2 | cytosol | 4.1.1.25, 4.1.1.28 | llo:LLO_2358 | -
Homogentisate 1,2-dioxygenase | O2 + Homogentisate -> H+ + 4-Maleylacetoacetate | cytosol | 1.13.11.5 | llo:LLO_1153 | -
Maleylacetoacetate Isomerase, Nucleus | 4-Maleylacetoacetate <-> Fumarylacetoacetate | cytosol | 5.2.1.2 | llo:LLO_0600 | -
4-Fumarylacetoacetate fumarylhydrola | Fumarylacetoacetate + H2O -> H+ + Fumarate + Acetoacetate | cytosol | 3.7.1.2 | llo:LLO_0601 | -

Genes: llo:LLO_2480, esi:Exig_1536, hya:HY04AAS1_1631, efq:DR75_2149, llo:LLO_1570, rle:RL3344, llo:LLO_1975, llo:LLO_2358, llo:LLO_0601, llo:LLO_0600, llo:LLO_1153